SRR9274983.asm1 (Gibbons-Lab/2021_microbiome_course_data): Carbohydrate Metabolism
Organism: an organism or community that the file does not name
5 reactions and 2 genes.
The model file names no subsystems; reactions are grouped by the subsystem or pathway that their identifiers have in BiGG, VMH, KEGG or MetaCyc, so a group may be only a fragment of its pathway.

reaction | equation | compartment | EC | gene rule | PMID
Alpha-D-Glucose 1-epimerase | D-Glucose <-> Beta-D-Glucose | cytosol | - | - | -
ATP D-glucose 6-phosphotransferase | ATP + Beta-D-Glucose -> ADP + Beta D glucose 6 phosphate + H+ | cytosol | - | k141_173_42 | -
Hexokinase (D-glucose:ATP) | ATP + D-Glucose -> ADP + D-Glucose 6-phosphate + H+ | cytosol | - | k141_173_42 | -
Hexokinase (D-fructose:ATP) | ATP + D-Fructose -> ADP + D-Fructose 6-phosphate + H+ | cytosol | - | k141_108_24 | -
Ribokinase reversible | ATP + D-Ribose -> ADP + Alpha-D-Ribose 5-phosphate + H+ | cytosol | - | k141_108_24 | -

Genes: k141_173_42, k141_108_24